Organism: Rattus norvegicus
Category: Metabolite Pathway / Metabolic
Propagated by homology from PW016589

Description:
Phosphatidylethanolamines (PE) are a class of phospholipids that incorporate a phosphoric acid headgroup into a diacylglycerol backbone. They are the second most abundant phospholipid in eukaryotic cell membranes, and contrary to phosphatidylcholine, it is concentrated with phosphatidylserine in the cell membrane's inner leaflet. In the visualization, all enzymes that are dark green in colour are membrane-localized. The first pathway synthesizes phosphatidylethanolamine from ethanolamine via the Kennedy pathway. First, the cytosol-localized enzyme choline/ethanolamine kinase catalyzes the conversion of choline into phosphocholine. Second, choline-phosphate cytidylyltransferase, localized to the endoplasmic reticulum membrane, catalyzes the conversion of phosphocholine to CDP-choline. Last, choline/ethanolaminephosphotransferase catalyzes phosphatidylcholine biosynthesis from CDP-choline. It requires either magnesium or manganese ions as cofactors. Phosphatidylethanolamine is also synthesized from phosphatidylserine at the mitochondrial inner membrane by phosphatidylserine decarboxylase. Phosphatidylserine, itself, is synthesized using a base-exchange reaction with phosphatidylcholine. This reaction is catalyzed by phosphatidylserine synthase which is located in the endoplasmic reticulum membrane.

Proteins:
Phosphatidylserine decarboxylase proenzyme, mitochondrial (Pisd, D3ZAW2); Phosphatidylserine synthase 1 (Ptdss1, Q5PQL5); Ethanolamine-phosphate cytidylyltransferase (Pcyt2, O88637); Choline kinase alpha (Chka, Q01134); Cholinephosphotransferase 1 (Chpt1, Q66H21)

Metabolites:
Adenosine diphosphate; Adenosine triphosphate; CDP-Ethanolamine; Carbon dioxide; Choline; Cytidine monophosphate; Cytidine triphosphate; DG(22:2(13Z,16Z)/22:5(4Z,7Z,10Z,13Z,16Z)/0:0); Ethanolamine; Hydrogen Ion; L-Serine; O-Phosphoethanolamine; PC(22:2(13Z,16Z)/22:5(4Z,7Z,10Z,13Z,16Z)); PE(22:2(13Z,16Z)/22:5(4Z,7Z,10Z,13Z,16Z)); PS(22:2(13Z,16Z)/22:5(4Z,7Z,10Z,13Z,16Z)); Pyrophosphate

Reactions and transport:
1. Ethanolamine + Adenosine triphosphate => Adenosine diphosphate + Hydrogen Ion + O-Phosphoethanolamine; catalyst: Choline/ethanolamine kinase (Chka); EC 2.7.1.82
2. Cytidine triphosphate + O-Phosphoethanolamine => CDP-Ethanolamine + Pyrophosphate; catalyst: Ethanolamine-phosphate cytidylyltransferase (Pcyt2); EC 2.7.7.14
3. CDP-Ethanolamine + DG(22:2(13Z,16Z)/22:5(4Z,7Z,10Z,13Z,16Z)/0:0) => Cytidine monophosphate + PE(22:2(13Z,16Z)/22:5(4Z,7Z,10Z,13Z,16Z)); catalyst: Cholinephosphotransferase 1 (Chpt1)
4. Transport: PE(22:2(13Z,16Z)/22:5(4Z,7Z,10Z,13Z,16Z)) [Endoplasmic Reticulum Membrane] => PE(22:2(13Z,16Z)/22:5(4Z,7Z,10Z,13Z,16Z)) [Mitochondrial Inner Membrane]
5. PC(22:2(13Z,16Z)/22:5(4Z,7Z,10Z,13Z,16Z)) + L-Serine => PS(22:2(13Z,16Z)/22:5(4Z,7Z,10Z,13Z,16Z)) + Choline; catalyst: Phosphatidylserine synthase 1 (Ptdss1); EC 2.7.8.-
6. Transport: PS(22:2(13Z,16Z)/22:5(4Z,7Z,10Z,13Z,16Z)) [Endoplasmic Reticulum Membrane] => PS(22:2(13Z,16Z)/22:5(4Z,7Z,10Z,13Z,16Z)) [Mitochondrial Inner Membrane]
7. PS(22:2(13Z,16Z)/22:5(4Z,7Z,10Z,13Z,16Z)) => Carbon dioxide + PE(22:2(13Z,16Z)/22:5(4Z,7Z,10Z,13Z,16Z)); catalyst: Phosphatidylserine decarboxylase proenzyme, mitochondrial (Pisd)

Linked pathways:
Phosphatidylcholine Biosynthesis via PC(22:2(13Z,16Z)/22:5(4Z,7Z,10Z,13Z,16Z))

References:
PMID 15057822, PMID 15632090, PMID 22673903, PMID 15489334, PMID 6862014, PMID 2618245

Pathway: Phosphatidylethanolamine Biosynthesis PE(22:2(13Z,16Z)/22:5(4Z,7Z,10Z,13Z,16Z)) (SMP0087889, PW088908)